Pathway: Metabolic pathways - Yersinia pestis Z176003 (part 6 of 9)
KEGG pathway ypz01100
Organism: Yersinia pestis Z176003 (Prokaryotes > Bacteria > Enterobacteria > Yersinia)
Derived from the reference map by orthology, which does not show that the pathway is active here.

Further reactions:
- Uridine <=> alpha-D-Ribose 1-phosphate. Uridine + Orthophosphate <=> Uracil + alpha-D-Ribose 1-phosphate (R01876, EC 2.4.2.3). Catalysed by uridine phosphorylase: udp (YPZ3_3343).
- D-Xylulose <=> D-Xylulose 5-phosphate. ATP + D-Xylulose <=> ADP + D-Xylulose 5-phosphate (R01639, EC 2.7.1.17). Catalysed by xylulokinase: YPZ3_1180.
- Cob(II)yrinate a,c diamide <=> Adenosyl cobyrinate a,c diamide. 2 ATP + 2 Cob(II)yrinate a,c diamide + [Reduced NADPH---hemoprotein reductase] <=> 2 Triphosphate + 2 Adenosyl cobyrinate a,c diamide + [Oxidized NADPH---hemoprotein reductase] (R12184, EC 2.5.1.17). Catalysed by cob(I)alamin adenosyltransferase: btuR (YPZ3_1638).
- 5-Carboxy-2-pentenoyl-CoA <=> (3S)-3-Hydroxyadipyl-CoA. 5-Carboxy-2-pentenoyl-CoA + H2O <=> (3S)-3-Hydroxyadipyl-CoA (R06942, EC 4.2.1.17). Catalysed by 3-hydroxyacyl-CoA dehydrogenase / enoyl-CoA hydratase / 3-hydroxybutyryl-CoA epimerase: faoA; 3-hydroxyacyl-CoA dehydrogenase / enoyl-CoA hydratase / 3-hydroxybutyryl-CoA epimerase / enoyl-CoA isomerase: fadB.
- (3S)-3-Hydroxyadipyl-CoA <=> 3-Oxoadipyl-CoA. (3S)-3-Hydroxyadipyl-CoA + NAD+ <=> 3-Oxoadipyl-CoA + NADH + H+ (R06941, EC 1.1.1.35). Catalysed by 3-hydroxyacyl-CoA dehydrogenase / enoyl-CoA hydratase / 3-hydroxybutyryl-CoA epimerase: faoA; 3-hydroxyacyl-CoA dehydrogenase / enoyl-CoA hydratase / 3-hydroxybutyryl-CoA epimerase / enoyl-CoA isomerase: fadB.
- 3-Oxoadipyl-CoA <=> Succinyl-CoA. Succinyl-CoA + Acetyl-CoA <=> CoA + 3-Oxoadipyl-CoA (R00829, EC 2.3.1.16). Catalysed by acetyl-CoA acyltransferase: YPZ3_2557, fadA.
- 3,4-Dihydroxy-L-phenylalanine <=> 4,5-seco-Dopa. 3,4-Dihydroxy-L-phenylalanine + Oxygen <=> 4,5-seco-Dopa (R08836, EC 1.13.11.-). Catalysed by 4,5-DOPA dioxygenase extradiol: YPZ3_0617.
- Coproporphyrin III <=> Fe-coproporphyrin III. Fe-coproporphyrin III + 2 H+ <=> Coproporphyrin III + Fe2+ (R11329, EC 4.99.1.9). Catalysed by protoporphyrin/coproporphyrin ferrochelatase: hemH.
- L-Leucine <=> 4-Methyl-2-oxopentanoate. L-Leucine + 2-Oxoglutarate <=> 4-Methyl-2-oxopentanoate + L-Glutamate (R01090, EC 2.6.1.42). Catalysed by branched-chain amino acid aminotransferase: ilvE.
- Oxaloacetate <=> L-Aspartate. L-Aspartate + 2-Oxoglutarate <=> Oxaloacetate + L-Glutamate (R00355, EC 2.6.1.1). Catalysed by aspartate aminotransferase: aspC.
- Pyruvate <=> L-Alanine. L-Alanine + 2-Oxoglutarate <=> Pyruvate + L-Glutamate (R00258, EC 2.6.1.2). Catalysed by alanine-synthesizing transaminase: aat (YPZ3_2261).
- N-Acetyl-L-citrulline <=> L-Citrulline. N-Acetyl-L-citrulline + H2O <=> Acetate + L-Citrulline (R09107, EC 3.5.1.16). Catalysed by acetylornithine deacetylase: YPZ3_3467.
- Indoleglycerol phosphate <=> Indole. Indoleglycerol phosphate <=> Indole + D-Glyceraldehyde 3-phosphate (R02340, EC 4.2.1.20). Catalysed by tryptophan synthase alpha chain: trpA; tryptophan synthase beta chain: trpB.
- Acetate <=> Acetyl-CoA. ATP + Acetate + CoA <=> AMP + Diphosphate + Acetyl-CoA (R00235, EC 6.2.1.1). Catalysed by acetyl-CoA synthetase: acs (YPZ3_0218).
- CO2 <=> Formate. CO2 + Hydrogen <=> Formate (R12754, EC 1.17.98.5). Catalysed by formate dehydrogenase (hydrogenase) / hydrogen-dependent carbon dioxide reductase: fdhF (YPZ3_0346).
- 5,10-Methylenetetrahydrofolate <=> 5-Methyltetrahydrofolate. 5-Methyltetrahydrofolate + NAD+ <=> 5,10-Methylenetetrahydrofolate + NADH + H+ (R07168, EC 1.5.1.54). Catalysed by methylenetetrahydrofolate reductase (NADH): metF (YPZ3_0100), YPZ3_0248.
- Thiamin monophosphate <=> Thiamine. Thiamin monophosphate + H2O <=> Thiamine + Orthophosphate (R02135, EC 3.1.3.1, 3.1.3.100). Catalysed by alkaline phosphatase: phoA; ribosome biogenesis GTPase / thiamine phosphate phosphatase: YPZ3_0364.
- L-Tryptophan <=> Tryptamine. L-Tryptophan <=> Tryptamine + CO2 (R00685, EC 4.1.1.105, 4.1.1.28). Catalysed by aromatic-L-amino-acid/L-tryptophan decarboxylase: YPZ3_1100.
- (S)-Allantoin <=> Allantoate. (S)-Allantoin + H2O <=> Allantoate (R02425, EC 3.5.2.5). Catalysed by allantoinase: YPZ3_2333.
- L-Threonine <=> 2-Oxobutanoate. L-Threonine <=> 2-Oxobutanoate + Ammonia (R00996, EC 4.3.1.19). Catalysed by threonine dehydratase: ilvA (YPZ3_3439), YPZ3_3508.
- (Gal)1 (GlcNAc)2 (S)1 <=> (Gal)1 (GlcNAc)1 (S)1. G13074 + H2O <=> G01391 + N-Acetyl-D-glucosamine (R07809, EC 3.2.1.52). Catalysed by hexosaminidase: YPZ3_2326.
- (Gal)1 (GlcNAc)2 (S)2 <=> (Gal)1 (GlcNAc)1 (S)1. G13073 + H2O <=> G01391 + N-Acetyl-D-glucosamine 6-sulfate (R07810, EC 3.2.1.52). Catalysed by hexosaminidase: YPZ3_2326.
- 7,8-Dihydroneopterin 3'-triphosphate <=> 6-Pyruvoyltetrahydropterin. 7,8-Dihydroneopterin 3'-triphosphate <=> 6-Pyruvoyltetrahydropterin + Triphosphate (R04286, EC 4.2.3.12). Catalysed by 6-pyruvoyltetrahydropterin/6-carboxytetrahydropterin synthase: YPZ3_2971.
- N-Acetyl-D-mannosamine <=> N-Acetyl-D-mannosamine 6-phosphate. ATP + N-Acetyl-D-mannosamine <=> ADP + N-Acetyl-D-mannosamine 6-phosphate (R02705, EC 2.7.1.60). Catalysed by N-acylmannosamine kinase: YPZ3_2660.
- L-Tyrosine <=> Tyramine. L-Tyrosine <=> Tyramine + CO2 (R00736, EC 4.1.1.28). Catalysed by aromatic-L-amino-acid/L-tryptophan decarboxylase: YPZ3_1100.
- Ammonia <=> L-Glutamine. ATP + L-Glutamate + Ammonia <=> ADP + Orthophosphate + L-Glutamine (R00253, EC 6.3.1.2). Catalysed by glutamine synthetase: glnA (YPZ3_0023).
- (2R)-3-Sulfolactate <=> 3-Sulfopyruvate. (2R)-3-Sulfolactate + NAD+ <=> 3-Sulfopyruvate + NADH + H+ (R07136, EC 1.1.1.37). Catalysed by malate dehydrogenase: mdh.
- 3-Oxopropanoate <=> Acetyl-CoA. 3-Oxopropanoate + CoA + NAD+ <=> Acetyl-CoA + CO2 + NADH + H+ (R00705, EC 1.2.1.18, 1.2.1.27). Catalysed by malonate-semialdehyde dehydrogenase (acetylating) / methylmalonate-semialdehyde dehydrogenase: YPZ3_2276.
- 3-Oxopropanoate <=> Acetyl-CoA. 3-Oxopropanoate + CoA + NADP+ <=> Acetyl-CoA + CO2 + NADPH + H+ (R00706, EC 1.2.1.18). Catalysed by malonate-semialdehyde dehydrogenase (acetylating) / methylmalonate-semialdehyde dehydrogenase: YPZ3_2276.
- O-Phospho-L-homoserine <=> L-Threonine. O-Phospho-L-homoserine + H2O <=> L-Threonine + Orthophosphate (R01466, EC 4.2.3.1). Catalysed by threonine synthase: thrC (YPZ3_0448).
- Reduced FMN <=> FMN. Reduced FMN + NAD+ <=> FMN + NADH + H+ (R05705, EC 1.5.1.36, 1.5.1.41). Catalysed by flavin reductase (NADH): hpaC (YPZ3_1948); NAD(P)H-flavin reductase: fadI (YPZ3_3326).
- Ascorbate <=> L-Ascorbate 6-phosphate. Protein N(pi)-phospho-L-histidine + Ascorbate <=> Protein histidine + L-Ascorbate 6-phosphate (R07671, EC 2.7.1.194). Catalysed by ascorbate PTS system EIIA or EIIAB component: YPZ3_2270; ascorbate PTS system EIIC component: YPZ3_2523.
- L-Xylulose 5-phosphate <=> L-Ribulose 5-phosphate. L-Ribulose 5-phosphate <=> L-Xylulose 5-phosphate (R03244, EC 5.1.3.22). Catalysed by L-ribulose-5-phosphate 3-epimerase: sgbU (YPZ3_2935).
- L-Ribulose 5-phosphate <=> D-Xylulose 5-phosphate (R05850, EC 5.1.3.4). Catalysed by L-ribulose-5-phosphate 4-epimerase: araD (YPZ3_1625), araD (YPZ3_2928).
- 1-Dephospho-KDO2-lipid A <=> 1-PEtN-KDO2-lipid A. Phosphatidylethanolamine + 1-Dephospho-KDO2-lipid A <=> Diacylglycerol + 1-PEtN-KDO2-lipid A (R12202, EC 2.7.8.43). Catalysed by lipid A ethanolaminephosphotransferase: YPZ3_1507.
- L-Serine <=> Pyruvate. L-Serine <=> Pyruvate + Ammonia (R00220, EC 4.3.1.17, 4.3.1.19). Catalysed by L-serine dehydratase: YPZ3_1947; threonine dehydratase: ilvA, YPZ3_3508.
- 8-Amino-7-(carboxyamino)nonanoate <=> Dethiobiotin. 8-Amino-7-(carboxyamino)nonanoate + ATP <=> Dethiobiotin + ADP + Orthophosphate (R12934, EC 6.3.3.3). Catalysed by dethiobiotin synthetase: bioD.
- Decaprenol phosphate + UDP-N-acetyl-D-glucosamine <=> GlcNAc-pyrophosphoryldecaprenol. UDP-N-acetyl-D-glucosamine + Decaprenol phosphate <=> UMP + GlcNAc-pyrophosphoryldecaprenol (R12075, EC 2.7.8.35). Catalysed by UDP-GlcNAc:undecaprenyl-phosphate/decaprenyl-phosphate GlcNAc-1-phosphate transferase: rfe (YPZ3_3420).
- 1D-myo-Inositol 3-phosphate <=> myo-Inositol. 1D-myo-Inositol 3-phosphate + H2O <=> myo-Inositol + Orthophosphate (R01187, EC 3.1.3.25). Catalysed by myo-inositol-1(or 4)-monophosphatase: YPZ3_2431.
- 5-Hydroxy-L-tryptophan <=> Serotonin. 5-Hydroxy-L-tryptophan <=> Serotonin + CO2 (R02701, EC 4.1.1.28). Catalysed by aromatic-L-amino-acid/L-tryptophan decarboxylase: YPZ3_1100.
- 3,4-Dihydroxy-L-phenylalanine <=> Dopamine. 3,4-Dihydroxy-L-phenylalanine <=> Dopamine + CO2 (R02080, EC 4.1.1.28). Catalysed by aromatic-L-amino-acid/L-tryptophan decarboxylase: YPZ3_1100.
- 6-Phospho-D-gluconate <=> 2-Dehydro-3-deoxy-6-phospho-D-gluconate. 6-Phospho-D-gluconate <=> 2-Dehydro-3-deoxy-6-phospho-D-gluconate + H2O (R02036, EC 4.2.1.12). Catalysed by phosphogluconate dehydratase: edd (YPZ3_2237).
- (S)-Malate <=> Pyruvate + CO2. (S)-Malate + NADP+ <=> Pyruvate + CO2 + NADPH + H+ (R00216, EC 1.1.1.40). Catalysed by malate dehydrogenase (oxaloacetate-decarboxylating)(NADP+): YPZ3_2673.
- sn-Glycerol 3-phosphate <=> 1-Acyl-sn-glycerol 3-phosphate. sn-Glycerol 3-phosphate + Acyl-CoA <=> 1-Acyl-sn-glycerol 3-phosphate + CoA (R00851, EC 2.3.1.15). Catalysed by glycerol-3-phosphate O-acyltransferase: plsB (YPZ3_0269).
- 1-Acyl-sn-glycerol 3-phosphate <=> Phosphatidate. Phosphatidate + CoA <=> 1-Acyl-sn-glycerol 3-phosphate + Acyl-CoA (R02241, EC 2.3.1.51). Catalysed by 1-acyl-sn-glycerol-3-phosphate acyltransferase: YPZ3_0629.
- (S)-1-Pyrroline-5-carboxylate <=> L-Proline. L-Proline + NAD+ <=> (S)-1-Pyrroline-5-carboxylate + NADH + H+ (R01248, EC 1.5.1.2). Catalysed by pyrroline-5-carboxylate reductase: proC.
- 1,6-Anhydro-N-acetyl-beta-muramate <=> N-Acetylmuramic acid 6-phosphate. ATP + 1,6-Anhydro-N-acetyl-beta-muramate + H2O <=> ADP + N-Acetylmuramic acid 6-phosphate (R12755, EC 2.7.1.170). Catalysed by anhydro-N-acetylmuramic acid kinase: YPZ3_1511.
- Prephenate <=> L-Arogenate. Oxaloacetate + L-Arogenate <=> L-Aspartate + Prephenate (R01731, EC 2.6.1.57). Catalysed by aromatic-amino-acid transaminase: tyrB.
- alpha-D-Glucose 6-phosphate <=> D-Glucose 1-phosphate. D-Glucose 1-phosphate <=> alpha-D-Glucose 6-phosphate (R00959, EC 5.4.2.2). Catalysed by phosphoglucomutase: pgm.
- Pectin <=> Pectate. Pectin + n H2O <=> n Methanol + Pectate (R02362, EC 3.1.1.11). Catalysed by pectinesterase: YPZ3_0412.
- L-Ornithine <=> D-Ornithine (R00672, EC 5.1.1.10). Catalysed by amino-acid racemase: YPZ3_2546; amino-acid racemase: alr.
- L-Arogenate <=> L-Phenylalanine. L-Arogenate <=> L-Phenylalanine + H2O + CO2 (R00691, EC 4.2.1.51, 4.2.1.91). Catalysed by cyclohexadienyl dehydratase: YPZ3_2943; chorismate mutase / prephenate dehydratase: YPZ3_2886.
- N-Acetyl-D-glucosamine <=> N-Acetyl-D-glucosamine 6-phosphate. ATP + N-Acetyl-D-glucosamine <=> ADP + N-Acetyl-D-glucosamine 6-phosphate (R01201, EC 2.7.1.59). Catalysed by N-acetylglucosamine kinase: YPZ3_2063.
- L-Ornithine <=> Putrescine. L-Ornithine <=> Putrescine + CO2 (R00670, EC 4.1.1.17). Catalysed by ornithine decarboxylase: speC (YPZ3_0768).
- N-Acylsphingosine <=> Glucosylceramide. UDP-glucose + N-Acylsphingosine <=> UDP + Glucosylceramide (R01497, EC 2.4.1.80). Catalysed by ceramide glucosyltransferase: YPZ3_1835.
- Hexadecanoic acid <=> Palmitoyl-CoA. ATP + Hexadecanoic acid + CoA <=> AMP + Palmitoyl-CoA + Diphosphate (R01280, EC 6.2.1.3). Catalysed by long-chain-fatty-acid---CoA ligase: YPZ3_0518, fadD (YPZ3_1750).
- Ubiquinone + NADH + H+ => Ubiquinol + NAD+. Ubiquinone + NADH + H+ + 4 H+ <=> Ubiquinol + NAD+ + 4 H+ (R11945, EC 7.1.1.2). Catalysed by NADH-quinone oxidoreductase subunit A: nuoA (YPZ3_2259); NADH-quinone oxidoreductase subunit B: nuoB (YPZ3_2258); NADH-quinone oxidoreductase subunit E: nuoE (YPZ3_2256); NADH-quinone oxidoreductase subunit F: nuoF (YPZ3_2255); NADH-quinone oxidoreductase subunit G: nuoG (YPZ3_2254); NADH-quinone oxidoreductase subunit H: nuoH (YPZ3_2253); NADH-quinone oxidoreductase subunit I: nuoI (YPZ3_2252); NADH-quinone oxidoreductase subunit J: nuoJ (YPZ3_2251); NADH-quinone oxidoreductase subunit K: nuoK (YPZ3_2250); NADH-quinone oxidoreductase subunit L: nuoL (YPZ3_2249); NADH-quinone oxidoreductase subunit M: nuoM (YPZ3_2248); NADH-quinone oxidoreductase subunit N: nuoN (YPZ3_2247); NADH-quinone oxidoreductase subunit C/D: nuoD (YPZ3_2257).
- D-Ribose 5-phosphate <=> 5-Phospho-alpha-D-ribose 1-diphosphate. ATP + D-Ribose 5-phosphate <=> AMP + 5-Phospho-alpha-D-ribose 1-diphosphate (R01049, EC 2.7.6.1). Catalysed by ribose-phosphate pyrophosphokinase: prsA (YPZ3_1806).
- 2-Oxoadipate <=> Glutaryl-CoA. 2-Oxoadipate + CoA + NAD+ <=> Glutaryl-CoA + CO2 + NADH + H+ (R01933, EC 1.2.1.-). Catalysed by dihydrolipoyl dehydrogenase: lpdA, YPZ3_3458; 2-oxoglutarate dehydrogenase E2 component (dihydrolipoamide succinyltransferase): sucB.
- Malonyl-[acyl-carrier protein] + Hexadecanoyl-[acp] <=> 3-Oxostearoyl-[acp]. Hexadecanoyl-[acp] + Malonyl-[acyl-carrier protein] <=> 3-Oxostearoyl-[acp] + Acyl-carrier protein + CO2 (R07762, EC 2.3.1.179, 2.3.1.41). Catalysed by 3-oxoacyl-[acyl-carrier-protein] synthase I: YPZ3_1326, fabB; 3-oxoacyl-[acyl-carrier-protein] synthase II: fabF, YPZ3_2088.
- 3-Oxostearoyl-[acp] <=> (3R)-3-Hydroxyoctadecanoyl-[acyl-carrier protein]. 3-Oxostearoyl-[acp] + NADPH + H+ <=> (3R)-3-Hydroxyoctadecanoyl-[acyl-carrier protein] + NADP+ (R07763, EC 1.1.1.100). Catalysed by 3-oxoacyl-[acyl-carrier protein] reductase: YPZ3_1327, fabG.
- (3R)-3-Hydroxyoctadecanoyl-[acyl-carrier protein] <=> (2E)-Octadecenoyl-[acp]. (3R)-3-Hydroxyoctadecanoyl-[acyl-carrier protein] <=> (2E)-Octadecenoyl-[acp] + H2O (R07764, EC 2.3.1.-, 4.2.1.-). Catalysed by 3-hydroxyacyl-[acyl-carrier-protein] dehydratase: fabZ.
- Octanoic acid <=> [Lipoyl-carrier protein E2]-N6-octanoyl-L-lysine. ATP + Octanoic acid + Lipoyl-carrier protein E2 <=> [Lipoyl-carrier protein E2]-N6-octanoyl-L-lysine + AMP + Diphosphate (R12429, EC 6.3.1.20). Catalysed by lipoate---protein ligase: lplA (YPZ3_1473).
- Retinol <=> Retinal. Retinol + NAD+ <=> Retinal + NADH + H+ (R02124, EC 1.1.1.1). Catalysed by S-(hydroxymethyl)glutathione dehydrogenase / alcohol dehydrogenase: adhC (YPZ3_1369).
- CoA <=> Acyl-carrier protein. CoA + Apo-[acyl-carrier protein] <=> Adenosine 3',5'-bisphosphate + Acyl-carrier protein (R01625, EC 2.7.8.7). Catalysed by holo-[acyl-carrier protein] synthase: acpS (YPZ3_2405); enterobactin synthetase component D / holo-[acyl-carrier protein] synthase: YPZ3_1443.
- Acyl-carrier protein <=> Pantetheine 4'-phosphate. Acyl-carrier protein + H2O <=> Pantetheine 4'-phosphate + Apo-[acyl-carrier protein] (R01623, EC 3.1.4.14). Catalysed by acyl carrier protein phosphodiesterase: YPZ3_2811.
- Pantetheine 4'-phosphate <=> Dephospho-CoA. Dephospho-CoA + H2O <=> Pantetheine 4'-phosphate + AMP (R03036, EC 3.6.1.9). Catalysed by nucleoside triphosphate diphosphatase: YPZ3_2976.
- (S)-3-Hydroxybutanoyl-CoA <=> (R)-3-Hydroxybutanoyl-CoA (R03276, EC 5.1.2.3). Catalysed by 3-hydroxyacyl-CoA dehydrogenase / enoyl-CoA hydratase / 3-hydroxybutyryl-CoA epimerase: faoA; 3-hydroxyacyl-CoA dehydrogenase / enoyl-CoA hydratase / 3-hydroxybutyryl-CoA epimerase / enoyl-CoA isomerase: fadB.
- Crotonoyl-CoA <=> Butanoyl-CoA. Butanoyl-CoA + NAD+ <=> Crotonoyl-CoA + NADH + H+ (R01171, EC 1.3.1.44). Catalysed by enoyl-[acyl-carrier protein] reductase / trans-2-enoyl-CoA reductase (NAD+): YPZ3_3519.
- 3-Oxopropanoate <=> beta-Alanine. beta-Alanine + 2-Oxoglutarate <=> 3-Oxopropanoate + L-Glutamate (R00908, EC 2.6.1.19). Catalysed by 4-aminobutyrate aminotransferase: goaG.
- Propanoyl-CoA <=> Propanoyl phosphate. Propanoyl-CoA + Orthophosphate <=> Propanoyl phosphate + CoA (R00921, EC 2.3.1.8). Catalysed by phosphate acetyltransferase: pta.
- Propanoyl-CoA <=> 2-Methylacetoacetyl-CoA. Propanoyl-CoA + Acetyl-CoA <=> CoA + 2-Methylacetoacetyl-CoA (R00927, EC 2.3.1.16). Catalysed by acetyl-CoA acyltransferase: YPZ3_2557, fadA.
- 2,5-Dichloro-4-oxohex-2-enedioate <=> 2,5-Dichloro-carboxymethylenebut-2-en-4-olide. 2,5-Dichloro-carboxymethylenebut-2-en-4-olide + H2O <=> 2,5-Dichloro-4-oxohex-2-enedioate (R06835, EC 3.1.1.45). Catalysed by carboxymethylenebutenolidase: YPZ3_3344.
- Fumarate <=> L-Aspartate. L-Aspartate <=> Fumarate + Ammonia (R00490, EC 4.3.1.1). Catalysed by aspartate ammonia-lyase: aspA (YPZ3_0350).
- L-Glutamate <=> L-Glutamine. L-Glutamine + H2O <=> L-Glutamate + Ammonia (R00256, EC 3.5.1.2, 6.3.5.5). Catalysed by glutaminase: YPZ3_0778; carbamoyl-phosphate synthase large subunit: carB; carbamoyl-phosphate synthase small subunit: carA.
- L-Glutamate <=> D-Glutamate (R00260, EC 5.1.1.3). Catalysed by glutamate racemase: murI (YPZ3_3450).
- 2-Oxoglutarate <=> L-Glutamate. 2 L-Glutamate + NADP+ <=> L-Glutamine + 2-Oxoglutarate + NADPH + H+ (R00114, EC 1.4.1.13). Catalysed by glutamate synthase (NADPH) large chain: YPZ3_3211; glutamate synthase (NADPH) small chain: gltD.
- L-Glutamate <=> (S)-1-Pyrroline-5-carboxylate. (S)-1-Pyrroline-5-carboxylate + NAD+ + 2 H2O <=> L-Glutamate + NADH + H+ (R00707, EC 1.2.1.88). Catalysed by RHH-type transcriptional regulator, proline utilization regulon repressor / proline dehydrogenase / delta 1-pyrroline-5-carboxylate dehydrogenase: putA.
- Glyoxylate <=> Glycolate. Glycolate + NADP+ <=> Glyoxylate + NADPH + H+ (R00465, EC 1.1.1.79). Catalysed by glyoxylate/hydroxypyruvate/2-ketogluconate reductase: YPZ3_3498.
- (4R)-4-Hydroxy-2-oxoglutarate <=> L-erythro-4-Hydroxyglutamate. L-erythro-4-Hydroxyglutamate + 2-Oxoglutarate <=> (4R)-4-Hydroxy-2-oxoglutarate + L-Glutamate (R05052, EC 2.6.1.1). Catalysed by aspartate aminotransferase: aspC.
- L-erythro-4-Hydroxyglutamate <=> L-1-Pyrroline-3-hydroxy-5-carboxylate. L-1-Pyrroline-3-hydroxy-5-carboxylate + NAD+ + 2 H2O <=> L-erythro-4-Hydroxyglutamate + NADH + H+ (R04444, EC 1.2.1.88). Catalysed by RHH-type transcriptional regulator, proline utilization regulon repressor / proline dehydrogenase / delta 1-pyrroline-5-carboxylate dehydrogenase: putA.
- L-erythro-4-Hydroxyglutamate <=> L-1-Pyrroline-3-hydroxy-5-carboxylate. L-1-Pyrroline-3-hydroxy-5-carboxylate + NADP+ + 2 H2O <=> L-erythro-4-Hydroxyglutamate + NADPH + H+ (R04445, EC 1.2.1.88). Catalysed by RHH-type transcriptional regulator, proline utilization regulon repressor / proline dehydrogenase / delta 1-pyrroline-5-carboxylate dehydrogenase: putA.
- L-erythro-4-Hydroxyglutamate <=> L-4-Hydroxyglutamate semialdehyde. L-erythro-4-Hydroxyglutamate + NADH + H+ <=> L-4-Hydroxyglutamate semialdehyde + NAD+ + H2O (R05051, EC 1.2.1.88). Catalysed by RHH-type transcriptional regulator, proline utilization regulon repressor / proline dehydrogenase / delta 1-pyrroline-5-carboxylate dehydrogenase: putA.
- Pyridoxine <=> Pyridoxine phosphate. ATP + Pyridoxine <=> ADP + Pyridoxine phosphate (R01909, EC 2.7.1.35). Catalysed by pyridoxine kinase: YPZ3_1515.
- Pyridoxine <=> Pyridoxine phosphate. Pyridoxine + Orthophosphate <=> Pyridoxine phosphate + H2O (R01911, EC 3.1.3.74). Catalysed by sugar-phosphatase / pyridoxal phosphatase: YPZ3_3384.
- Glycine <=> L-2-Amino-3-oxobutanoic acid. Acetyl-CoA + Glycine <=> CoA + L-2-Amino-3-oxobutanoic acid (R00371, EC 2.3.1.29). Catalysed by glycine C-acetyltransferase: kbl (YPZ3_0054).
- Glycine <=> L-Threonine. L-Threonine <=> Glycine + Acetaldehyde (R00751, EC 4.1.2.48). Catalysed by threonine aldolase: ltaA (YPZ3_1239).
- L-Threonine <=> L-2-Amino-3-oxobutanoic acid. L-Threonine + NAD+ <=> L-2-Amino-3-oxobutanoic acid + NADH + H+ (R01465, EC 1.1.1.103). Catalysed by threonine 3-dehydrogenase: tdh (YPZ3_0055).
- Ammonia <=> Hydroxylamine. Ammonia + NAD+ + H2O <=> Hydroxylamine + NADH + H+ (R00143, EC 1.7.99.1). Catalysed by hydroxylamine reductase: hcp (YPZ3_1242).
- Carbamoyl phosphate + Oxamate <=> Oxalureate. Carbamoyl phosphate + Oxamate <=> Orthophosphate + Oxalureate (R02937, EC 2.1.3.5). Catalysed by oxamate carbamoyltransferase: YPZ3_2865.
- Pyruvate <=> (S)-Lactate. (S)-Lactate + 2 Ferricytochrome c <=> Pyruvate + 2 Ferrocytochrome c + 2 H+ (R00196, EC 1.1.2.3). Catalysed by L-lactate dehydrogenase (cytochrome): lldD (YPZ3_1432).
- Acetate <=> Acetyl adenylate. ATP + Acetate <=> Diphosphate + Acetyl adenylate (R00316, EC 6.2.1.1). Catalysed by acetyl-CoA synthetase: acs.
- Acetyl adenylate <=> Acetyl-CoA. Acetyl adenylate + CoA <=> AMP + Acetyl-CoA (R00236, EC 6.2.1.1). Catalysed by acetyl-CoA synthetase: acs.
- Methylphosphonate <=> alpha-D-Ribose 1-methylphosphonate 5-triphosphate. ATP + Methylphosphonate <=> alpha-D-Ribose 1-methylphosphonate 5-triphosphate + Adenine (R10185, EC 2.7.8.37). Catalysed by alpha-D-ribose 1-methylphosphonate 5-triphosphate synthase subunit PhnL: phnL (YPZ3_3057); alpha-D-ribose 1-methylphosphonate 5-triphosphate synthase subunit PhnI: phnI (YPZ3_3054); alpha-D-ribose 1-methylphosphonate 5-triphosphate synthase subunit PhnH: phnH (YPZ3_3053); alpha-D-ribose 1-methylphosphonate 5-triphosphate synthase subunit PhnG: phnG (YPZ3_3052).
- alpha-D-Ribose 1-methylphosphonate 5-triphosphate <=> alpha-D-Ribose 1-methylphosphonate 5-phosphate. alpha-D-Ribose 1-methylphosphonate 5-triphosphate + H2O <=> alpha-D-Ribose 1-methylphosphonate 5-phosphate + Diphosphate (R10186, EC 3.6.1.63). Catalysed by alpha-D-ribose 1-methylphosphonate 5-triphosphate diphosphatase: phnM (YPZ3_3058).
- alpha-D-Ribose 1-methylphosphonate 5-phosphate <=> alpha-D-Ribose 1,2-cyclic phosphate 5-phosphate. alpha-D-Ribose 1-methylphosphonate 5-phosphate + S-Adenosyl-L-methionine + Reduced acceptor <=> alpha-D-Ribose 1,2-cyclic phosphate 5-phosphate + Methane + L-Methionine + 5'-Deoxyadenosine + Acceptor (R10204, EC 4.7.1.1). Catalysed by alpha-D-ribose 1-methylphosphonate 5-phosphate C-P lyase: phnJ (YPZ3_3055).
- alpha-D-Ribose 1,2-cyclic phosphate 5-phosphate <=> D-Ribose 1,5-bisphosphate. alpha-D-Ribose 1,2-cyclic phosphate 5-phosphate + H2O <=> D-Ribose 1,5-bisphosphate (R10205, EC 3.1.4.55). Catalysed by phosphoribosyl 1,2-cyclic phosphate phosphodiesterase: phnP (YPZ3_3060).
- D-Ribose 1,5-bisphosphate <=> 5-Phospho-alpha-D-ribose 1-diphosphate. D-Ribose 1,5-bisphosphate + ATP <=> 5-Phospho-alpha-D-ribose 1-diphosphate + ADP (R06836, EC 2.7.4.23). Catalysed by ribose 1,5-bisphosphokinase: phnN (YPZ3_3059).
- Pyruvate <=> Acetyl-CoA. Acetyl-CoA + Formate <=> CoA + Pyruvate (R00212, EC 2.3.1.54). Catalysed by formate C-acetyltransferase: pflB (YPZ3_1263).
- Pyruvate <=> (R)-Lactate. (R)-Lactate + NAD+ <=> Pyruvate + NADH + H+ (R00704, EC 1.1.1.28). Catalysed by D-lactate dehydrogenase (quinone): YPZ3_1085; D-lactate dehydrogenase: ldhA (YPZ3_1548).
- Pyruvate <=> L-Cysteine. L-Cysteine + H2O <=> Hydrogen sulfide + Pyruvate + Ammonia (R00782, EC 4.4.1.13, 4.4.1.28). Catalysed by cysteine-S-conjugate beta-lyase: metC; cysteine-S-conjugate beta-lyase: YPZ3_2647; L-cysteine desulfidase: YPZ3_2769.
- L-Cystine <=> Thiocysteine. L-Cystine + H2O <=> Pyruvate + Ammonia + Thiocysteine (R02408, EC 4.4.1.13). Catalysed by cysteine-S-conjugate beta-lyase: metC; cysteine-S-conjugate beta-lyase: YPZ3_2647.
- L-Cysteate <=> 3-Sulfopyruvate. L-Cysteate + 2-Oxoglutarate <=> 3-Sulfopyruvate + L-Glutamate (R02433, EC 2.6.1.1). Catalysed by aspartate aminotransferase: aspC.
- D-Alanine <=> D-Alanyl-D-alanine. ATP + 2 D-Alanine <=> ADP + Orthophosphate + D-Alanyl-D-alanine (R01150, EC 6.3.2.4). Catalysed by D-alanine-D-alanine ligase: ddl (YPZ3_0535).
- Pyruvate <=> Mercaptopyruvate. Mercaptopyruvate + Thioredoxin <=> Hydrogen sulfide + Pyruvate + Thioredoxin disulfide (R03105, EC 2.8.1.2). Catalysed by thiosulfate/3-mercaptopyruvate sulfurtransferase: YPZ3_1101.
- L-Cysteine <=> D-Cysteine (R00903, EC 5.1.1.10). Catalysed by amino-acid racemase: YPZ3_2546; amino-acid racemase: alr.
- D-Cysteine <=> Pyruvate. D-Cysteine + H2O <=> Hydrogen sulfide + Ammonia + Pyruvate (R01874, EC 4.4.1.15). Catalysed by D-cysteine desulfhydrase: YPZ3_1882.
- Pyruvate <=> Acetate. Pyruvate + Ubiquinone + H2O <=> Acetate + Ubiquinol + CO2 (R03145, EC 1.2.5.1). Catalysed by pyruvate dehydrogenase (quinone): poxB (YPZ3_1240).
- 3-Sulfinylpyruvate <=> 3-Sulfino-L-alanine. 3-Sulfino-L-alanine + 2-Oxoglutarate <=> 3-Sulfinylpyruvate + L-Glutamate (R02619, EC 2.6.1.1). Catalysed by aspartate aminotransferase: aspC.
- L-Cysteine + [Enzyme]-cysteine <=> [Enzyme]-S-sulfanylcysteine. [Enzyme]-cysteine + L-Cysteine <=> [Enzyme]-S-sulfanylcysteine + L-Alanine (R07460, EC 2.8.1.7). Catalysed by cysteine desulfurase: YPZ3_1703, YPZ3_2434.
- Pyruvate <=> (R)-Lactate. (R)-Lactate + Quinone <=> Pyruvate + Hydroquinone (R11591, EC 1.1.5.12). Catalysed by D-lactate dehydrogenase (quinone): YPZ3_1085.
- Mercaptopyruvate <=> L-Cysteine. L-Cysteine + 2-Oxoglutarate <=> Mercaptopyruvate + Glutamate (R00896, EC 2.6.1.1). Catalysed by aspartate aminotransferase: aspC.
- Methylglyoxal <=> Hydroxyacetone. Methylglyoxal + NADPH + H+ <=> Hydroxyacetone + NADP+ (R02528, EC 1.1.1.-). Catalysed by NADP-dependent alcohol dehydrogenase: YPZ3_0634.
- Phosphoenolpyruvate <=> Pyruvate. Nucleoside triphosphate + Pyruvate <=> NDP + Phosphoenolpyruvate (R02320, EC 2.7.1.40). Catalysed by pyruvate kinase: pykF, pykA.
- Oxaloacetate <=> L-Aspartate. L-Aspartate + H2O + Oxygen <=> Oxaloacetate + Ammonia + Hydrogen peroxide (R00357, EC 1.4.3.16). Catalysed by L-aspartate oxidase: nadB.
- 2-Oxoglutarate <=> Succinyl-CoA. 2-Oxoglutarate + CoA + NAD+ <=> Succinyl-CoA + CO2 + NADH + H+ (R08549, EC 1.2.1.105). Catalysed by 2-oxoglutarate dehydrogenase E1 component: sucA; dihydrolipoyl dehydrogenase: lpdA, YPZ3_3458; 2-oxoglutarate dehydrogenase E2 component (dihydrolipoamide succinyltransferase): sucB.
- D-Glutamate <=> D-Glutamine. D-Glutamine + H2O <=> D-Glutamate + Ammonia (R01579, EC 3.5.1.2). Catalysed by glutaminase: YPZ3_0778.
- L-Glutamine <=> D-Glutamine (R00579, EC 5.1.1.10). Catalysed by amino-acid racemase: YPZ3_2546; amino-acid racemase: alr.
- Long-chain acyl-[acyl-carrier protein] <=> 5'-Methylthioadenosine. Acyl-[acyl-carrier protein] + S-Adenosyl-L-methionine <=> Acyl-carrier protein + 5'-Methylthioadenosine + N-Acyl-L-homoserine lactone (R08940, EC 2.3.1.184). Catalysed by acyl homoserine lactone synthase: ytbI (YPZ3_0754), YPZ3_2106.
- Succinate semialdehyde <=> 2,4-Dihydroxyhept-2-enedioate. Succinate semialdehyde + Pyruvate <=> 2,4-Dihydroxyhept-2-enedioate (R01647, EC 4.1.2.52). Catalysed by 4-hydroxy-2-oxoheptanedioate aldolase: hpaI (YPZ3_1951).
- 2-Methylprop-2-enoyl-CoA <=> (S)-3-Hydroxyisobutyryl-CoA. 2-Methylprop-2-enoyl-CoA + H2O <=> (S)-3-Hydroxyisobutyryl-CoA (R04224, EC 4.2.1.17). Catalysed by 3-hydroxyacyl-CoA dehydrogenase / enoyl-CoA hydratase / 3-hydroxybutyryl-CoA epimerase: faoA; 3-hydroxyacyl-CoA dehydrogenase / enoyl-CoA hydratase / 3-hydroxybutyryl-CoA epimerase / enoyl-CoA isomerase: fadB.
- (S)-Methylmalonate semialdehyde <=> Propanoyl-CoA. (S)-Methylmalonate semialdehyde + CoA + NAD+ <=> Propanoyl-CoA + CO2 + NADH + H+ (R00935, EC 1.2.1.27). Catalysed by malonate-semialdehyde dehydrogenase (acetylating) / methylmalonate-semialdehyde dehydrogenase: YPZ3_2276.
- (9Z,12Z,15Z)-Octadecatrienoic acid <=> Phosphatidylcholine. Phosphatidylcholine + H2O <=> 1-Acyl-sn-glycero-3-phosphocholine + (9Z,12Z,15Z)-Octadecatrienoic acid (R07859, EC 3.1.1.4). Catalysed by phospholipase A1/A2: pldA (YPZ3_3389).
- (9Z,12Z,15Z)-Octadecatrienoic acid <=> Phosphatidylcholine. Phosphatidylcholine + H2O <=> 2-Acyl-sn-glycero-3-phosphocholine + (9Z,12Z,15Z)-Octadecatrienoic acid (R07860, EC 3.1.1.32). Catalysed by phospholipase A1/A2: pldA.
- D-Phenylalanine <=> Phenylpyruvate. D-Phenylalanine + H2O + Quinone <=> Phenylpyruvate + Ammonia + Hydroquinone (R01374, EC 1.4.5.1). Catalysed by D-amino-acid dehydrogenase: dadA (YPZ3_1696).
